A KEGG organism pathway
Organism: Rhizobium sp. Y9 (Prokaryotes > Bacteria > Alphaproteobacteria > Rhizobium)
Genes are placed on KEGG's reference pathway by orthology. The organism may not use every step.
Only part of this genome's gene assignments is listed here.

[Interactions and regulation (reference wiring, genes placed by orthology)]
  Orthophosphate is linked to BLX90_00470 [phoR] (relation type not given).
  Potassium cation is linked to BLX90_08570 [envZ] (relation type not given).
  Potassium cation activates BLX90_16865 [kdpD].
  Nitrogen is linked to BLX90_05215 [glnL] and BLX90_05225 [ntrY] (relation type not given).
  Succinate/(S)-Malate/L-Aspartate is linked to BLX90_12170 [dctB]/BLX90_20735 [dctB] (relation type not given).
  The complex of BLX90_00830 [cheA] + BLX90_13605 [mcp]/BLX90_17225 [mcp] + BLX90_07980 [cheW] activates BLX90_00840 [cheB]/BLX90_23445 [cheBR] by phosphorylation.
  BLX90_00840 [cheB]/BLX90_23445 [cheBR] inhibits BLX90_13605 [mcp]/BLX90_17225 [mcp] by demethylation.
  BLX90_00835 [cheR]/BLX90_23445 [cheBR] activates BLX90_13605 [mcp]/BLX90_17225 [mcp] by methylation.
  BLX90_03205 [pleC]/BLX90_07250 [pleC] activates BLX90_04655 [pleD] by phosphorylation.
  BLX90_04655 [pleD] is linked to 3',5'-Cyclic diGMP (relation type not given).
  BLX90_02890 [divJ] activates BLX90_04655 [pleD] by phosphorylation.

[Genes]
  BLX90_05640: cytochrome-c oxidase, cbb3-type subunit I [K00404; EC 7.1.1.9]
  BLX90_08725: ubiquinol-cytochrome c reductase iron-sulfur subunit [K00411; EC 7.1.1.8]
  BLX90_19155: cyd operon protein YbgT [K00424; EC 7.1.1.7]
  BLX90_19145: cytochrome d terminal oxidase subunit 1 [K00425; EC 7.1.1.7]
  BLX90_19150: cytochrome d ubiquinol oxidase subunit II [K00426; EC 7.1.1.7]
  BLX90_00835: chemotaxis protein [K00575; EC 2.1.1.80]
  BLX90_00755: acetyl-CoA acetyltransferase [K00626; EC 2.3.1.9]
  BLX90_10145: acetyl-CoA acetyltransferase [K00626; EC 2.3.1.9]
  BLX90_11305: acetyl-CoA acetyltransferase [K00626; EC 2.3.1.9]
  BLX90_00110: [protein-PII] uridylyltransferase [K00990; EC 2.7.7.59]
  BLX90_07105: glutaminase [K01425; EC 3.5.1.2]
  BLX90_13620: class C beta-lactamase [K01467; EC 3.5.2.6]
  BLX90_16875: potassium-transporting ATPase subunit B [K01547; EC 7.2.2.6]
  BLX90_11405: CoA ester lyase [K01644; EC 4.1.3.34]
  BLX90_01295: glutamine synthetase [K01915; EC 6.3.1.2]
  BLX90_06685: type I glutamate--ammonia ligase [K01915; EC 6.3.1.2]
  BLX90_08270: glutamine synthetase [K01915; EC 6.3.1.2]
  BLX90_09545: glutamine synthetase [K01915; EC 6.3.1.2]
  BLX90_12545: glutamine synthetase [K01915; EC 6.3.1.2]
  BLX90_00475: phosphonate ABC transporter substrate-binding protein [K02040]
  BLX90_04410: heme A synthase [K02259; EC 1.17.99.9]
  BLX90_12650: protein kinase [K02283; EC 7.4.2.8]
  BLX90_01015: flagellin [K02406]
  BLX90_04655: PleD family two-component system response regulator [K02488; EC 2.7.7.65]
  BLX90_01090: flagellar motor stator protein MotA [K02556]
  BLX90_12680: pilus assembly protein [K02651]
  BLX90_13605: methyl-accepting chemotaxis protein [K03406]
  BLX90_17225: methyl-accepting chemotaxis protein [K03406]
  BLX90_00830: chemotaxis protein CheA [K03407; EC 2.7.13.3]
  BLX90_07980: chemotaxis protein CheW [K03408]
  BLX90_00840: chemotaxis response regulator protein-glutamate methylesterase [K03412; EC 3.1.1.61, 3.5.1.44]
  BLX90_03180: serine peptidase [K04771; EC 3.4.21.107]
  BLX90_07840: serine protease [K04771; EC 3.4.21.107]
  BLX90_09150: hydroxyisourate hydrolase [K07127; EC 3.5.2.17]
  BLX90_00470: phosphate regulon sensor histidine kinase PhoR [K07636; EC 2.7.13.3]
  BLX90_08570: two-component sensor histidine kinase [K07638; EC 2.7.13.3]
  BLX90_16865: two-component sensor histidine kinase [K07646; EC 2.7.13.3]
  BLX90_09795: sensor histidine kinase [K07649; EC 2.7.13.3]
  BLX90_05215: two-component sensor histidine kinase [K07708; EC 2.7.13.3]
  BLX90_03205: PAS domain-containing sensor histidine kinase [K07716; EC 2.7.13.3]
  BLX90_07250: two-component sensor histidine kinase [K07716; EC 2.7.13.3]
  BLX90_09815: C4-dicarboxylate ABC transporter [K07794]
  BLX90_12185: hypothetical protein [K07794]
  BLX90_18845: cytochrome C [K08738]
  BLX90_12170: two-component sensor histidine kinase [K10125; EC 2.7.13.3]
  BLX90_20735: two-component sensor histidine kinase [K10125; EC 2.7.13.3]
  BLX90_22705: fatty acid desaturase [K10255; EC 1.14.19.23, 1.14.19.45]
  BLX90_17075: histidine kinase [K11354; EC 2.7.13.3]
  BLX90_02890: two-component sensor histidine kinase [K11357; EC 2.7.13.3]
  BLX90_20945: ABC transporter substrate-binding protein [K11688]
  BLX90_13945: C4-dicarboxylate ABC transporter permease [K11689]
  BLX90_14050: TRAP transporter small permease protein [K11689]
  BLX90_20355: sugar transporter [K11689]
  BLX90_11180: L-dehydroascorbate transporter large permease subunit [K11690]
  BLX90_13940: C4-dicarboxylate ABC transporter permease [K11690]
  BLX90_24955: C4-dicarboxylate ABC transporter [K11690]
  BLX90_04960: hybrid sensor histidine kinase/response regulator [K13587; EC 2.7.13.3]
  BLX90_18185: response regulator [K13589]
  BLX90_05225: PAS domain-containing sensor histidine kinase [K13598; EC 2.7.13.3]
  BLX90_23445: histidine kinase [K13924; EC 2.1.1.80, 3.1.1.61]
  BLX90_10075: hypothetical protein [K14205; EC 2.3.2.3]
  BLX90_11795: histidine kinase [K14980; EC 2.7.13.3]
  BLX90_11890: two-component sensor histidine kinase [K15011; EC 2.7.13.3]
  BLX90_04395: chain-length determining protein [K16692; EC 2.7.10.3]
  BLX90_20940: ABC transporter permease [K21393]
  BLX90_10870: protein tyrosine phosphatase [K25307; EC 3.1.3.48]

Name of this pathway: Two-component system - Rhizobium sp. Y9
KEGG pathway rhiy02020
Class: Environmental Information Processing > Signal transduction
